AGORA 1.03 Ralstonia sp. 5_7_47FAA: Urea cycle
Organism: Ralstonia sp. 5_7_47FAA
8 reactions and 11 genes.

1. N-acetylglutamate synthase (ACGS), EC 2.3.1.1
   Acetyl-CoA + L-glutamate(1-) => N-acetyl-L-glutamate(2-) + CoA + H+  (cytosol)
   Genes: 658664.3.peg.2555 or 658664.3.peg.3776 or 658664.3.peg.4522

2. Acetylornithine deacetylase, reversible (ACODAr)
   N(2)-acetyl-L-ornithine + H2O <=> acetate + Ornithine  (cytosol)
   Genes: 658664.3.peg.4105 or 658664.3.peg.4488

3. ornithine carbamoyltransferase (OCBT), EC 2.1.3.3
   Carbamoyl phosphate + Ornithine <=> L-citrulline + H+ + phosphate  (cytosol)
   Genes: 658664.3.peg.2842

4. Ornithine Decarboxylase (ORNDC), EC 4.1.1.17
   H+ + Ornithine => CO2 + Putrescine  (cytosol)
   Genes: 658664.3.peg.3028

5. Spermidine Synthase (SPMS), EC 2.5.1.16
   S-Adenosylmethioninamine + Putrescine => 5-Methylthioadenosine + H+ + Spermidine  (cytosol)
   Genes: 658664.3.peg.1014

6. N-acetyl-g-glutamyl-phosphate reductase (AGPR), EC 1.2.1.38
   2-acetamido-5-oxopentanoate + NADP+ + phosphate <=> N-acetyl-L-gamma-glutamyl phosphate(3-) + H+ + NADPH  (cytosol)
   Genes: 658664.3.peg.1736 or 658664.3.peg.1922

7. Arginase (ARGN), EC 3.5.3.1
   L-argininium(1+) + H2O => Ornithine + Urea  (cytosol)
   Genes: 658664.3.peg.1728

8. L-Glutamate 5-Semialdehyde Dehydratase (Spontaneous) (G5SADs)
   L-Glutamate 5-semialdehyde => 1-Pyrroline-5-carboxylate + H2O + H+  (cytosol)